Homologous recombination - Proteus sp. NMG38-2
KEGG pathway pron03440
Organism: Proteus sp. NMG38-2 (Prokaryotes > Bacteria > Enterobacteria > Proteus)
Derived from the reference map by orthology, which does not show that the pathway is active here.
Only part of this genome's gene assignments is listed here.
Class: Genetic Information Processing > Replication and repair

[Genes]
  pnp (LG402_01530): polyribonucleotide nucleotidyltransferase [K00962; EC 2.7.7.8]
  ruvC (LG402_10725): crossover junction endodeoxyribonuclease RuvC [K01159; EC 3.1.21.10]
  LG402_08030: helicase [K02314; EC 5.6.2.3]
  dnaG (LG402_17440): DNA primase [K02316; EC 2.7.7.101]
  polA (LG402_19160): DNA polymerase I [K02335; EC 2.7.7.7]
  dnaE (LG402_16960): DNA polymerase III subunit alpha [K02337; EC 2.7.7.7]
  holB (LG402_07545): DNA polymerase III subunit delta' [K02341; EC 2.7.7.7]
  dnaQ (LG402_04340): DNA polymerase III subunit epsilon [K02342; EC 2.7.7.7]
  dnaX (LG402_03815): DNA polymerase III subunit gamma/tau [K02343; EC 2.7.7.7]
  LG402_12015: DNA polymerase III subunit theta [K02345; EC 2.7.7.7]
  priB (LG402_01280): primosomal replication protein N [K02686]
  sbcD (LG402_03425): DNA repair protein SbcD/Mre11 [K03547]
  ruvB (LG402_10715): holliday junction DNA helicase RuvB [K03551; EC 5.6.2.4]
  recA (LG402_04940): recombination protein RecA [K03553]
  recD (LG402_17165): exodeoxyribonuclease V alpha subunit [K03581; EC 3.1.11.5]
  recB (LG402_17170): exodeoxyribonuclease V beta subunit [K03582; EC 3.1.11.5]
  recC (LG402_17180): exodeoxyribonuclease V gamma subunit [K03583; EC 3.1.11.5]
  recO (LG402_14090): DNA repair protein RecO (recombination protein O) [K03584]
  recF (LG402_00015): DNA replication and repair protein RecF [K03629]
  recN (LG402_14165): DNA repair protein RecN (Recombination protein N) [K03631]
  recQ (LG402_01130): ATP-dependent DNA helicase RecQ [K03654; EC 5.6.2.4]
  recG (LG402_19355): ATP-dependent DNA helicase RecG [K03655; EC 5.6.2.4]
  uvrD (LG402_01105): ATP-dependent DNA helicase UvrD/PcrA/SRS2 [K03657; EC 5.6.2.4]
  priA (LG402_00435): primosomal protein N' (replication factor Y) (superfamily II helicase) [K04066; EC 5.6.2.4]
  LG402_03805: primosomal replication protein [K04067]
  recJ (LG402_14630): single-stranded-DNA-specific exonuclease [K07462; EC 3.1.-.-]
